bin40.mdl (vicru93/Community-scale-metabolic-modelling-in-AD): Transport, Inner Membrane
Organism: an organism or community that the file does not name
7 reactions and 15 genes.
The model file names no subsystems; reactions are grouped by the subsystem or pathway that their identifiers have in BiGG, VMH, KEGG or MetaCyc, so a group may be only a fragment of its pathway.

- H2O [cytosol] + ATP [cytosol] + L-Isoleucine [extracellular space] => ADP [cytosol] + Phosphate [cytosol] + H+ [cytosol] + L-Isoleucine [cytosol]. nonpolar-amino-acid-transporting ATPase (EC 3.6.3.22), encoded by bin40.fa_assembly.RAST.CDS.402_mRNA and bin40.fa_assembly.RAST.CDS.402 and bin40.fa_assembly.RAST.CDS.401 and bin40.fa_assembly.RAST.CDS.401_mRNA and bin40.fa_assembly.RAST.CDS.405 and bin40.fa_assembly.RAST.CDS.403_mRNA and bin40.fa_assembly.RAST.CDS.404 and bin40.fa_assembly.RAST.CDS.404_mRNA and bin40.fa_assembly.RAST.CDS.405_mRNA and bin40.fa_assembly.RAST.CDS.403.
- H+ [extracellular space] + Uracil [extracellular space] <=> H+ [cytosol] + Uracil [cytosol]. Uracil permease (EC 2.A.40.-.-), encoded by bin40.fa_assembly.RAST.CDS.1498 and bin40.fa_assembly.RAST.CDS.1498_mRNA.
- PAN [extracellular space] + Na+ [extracellular space] <=> PAN [cytosol] + Na+ [cytosol]. Pantothenate sodium symporter (periplasm), encoded by bin40.fa_assembly.RAST.CDS.34 and bin40.fa_assembly.RAST.CDS.34_mRNA.
- Propionate [extracellular space] + Na+ [extracellular space] <=> Propionate [cytosol] + Na+ [cytosol]. Na+/Propionate symporter (periplasm), encoded by bin40.fa_assembly.RAST.CDS.133.
- CO2 [extracellular space] <=> CO2 [cytosol]. CO2 transporter via diffusion, no gene assigned.
- Acetaldehyde [cytosol] <=> Acetaldehyde [extracellular space]. acetaldehyde transport via diffusion (extracellular to periplasm), no gene assigned.
- Mn2+ [extracellular space] + H+ [extracellular space] => Mn2+ [cytosol] + H+ [cytosol]. manganese transport in via proton symport (EC 2.A.55.-.-), no gene assigned.